One subsystem of allFastcore_output (diCenzo-GC/Tn-Core), a genome-scale metabolic model of an organism or community that the file does not name: 18 reactions and 8 genes.
The model file names no subsystems; reactions are grouped by the subsystem or pathway that their identifiers have in BiGG, VMH, KEGG or MetaCyc, so a group may be only a fragment of its pathway.

- HMA + UDP-N-acetylglucosamine -> ACP + UDP-3-O-(beta-hydroxymyristoyl)-N-acetylglucosamine in the cytosol. 3 Hydroxytetradecanoly acyl carrier protein UDP N acetyl (EC 2.3.1.129), encoded by smc02091. PROTEIN_ASSOCIATION:lpxA;KEGG_RID:R04567;PROTEIN_CLASS:2.3.1.129
- H2O + UDP-3-O-(beta-hydroxymyristoyl)-N-acetylglucosamine <-> Acetate + UDP-3-O-(beta-hydroxymyristoyl)-D-glucosamine in the cytosol. UDP-3-O-acetylglucosamine deacetylase (EC 3.5.1.108), encoded by smc01875. PROTEIN_ASSOCIATION:lpxC;KEGG_RID:R04587;PROTEIN_CLASS:3.5.1.-
- HMA + UDP-3-O-(beta-hydroxymyristoyl)-D-glucosamine -> H+ + ACP + UDP-2,3-bis(3-hydroxytetradecanoyl)glucosamine in the cytosol. UDP-3-O-(3-hydroxymyristoyl)glucosamine acyltransferase (EC 2.3.1.191), encoded by smc02093. PROTEIN_ASSOCIATION:lpxD;KEGG_RID:R04550;PROTEIN_CLASS:2.3.1.-
- Lipid X + UDP-2,3-bis(3-hydroxytetradecanoyl)glucosamine <-> UDP + Lipid A disaccharide in the cytosol. UDP-2,3-bis(3-hydroxytetradecanoyl)-beta-D-glucosamine:2,3-bis-(3- (EC 2.4.1.182), encoded by smc02089. PROTEIN_ASSOCIATION:lpxB;KEGG_RID:R04606;PROTEIN_CLASS:2.4.1.182
- ATP + Lipid A disaccharide <-> ADP + Lipid IV(A) in the cytosol. ATP:2,3,2',3'-tetrakis(3-hydroxytetradecanoyl)-D-glucosaminyl-beta- (EC 2.7.1.130), encoded by smc00892. PROTEIN_ASSOCIATION:lpxK;KEGG_RID:R04657;PROTEIN_CLASS:2.7.1.130
- CMP-KDO + Lipid IV(A) -> CMP + KDO-lipid IV(A) in the cytosol. 3-deoxy-D-manno-octulosonic acid transferase (EC 2.4.99.12), encoded by unknown gene. PROTEIN_ASSOCIATION:Unknown;KEGG_RID:R04658;PROTEIN_CLASS:2.-.-.-
- CMP-KDO + KDO-lipid IV(A) -> CMP + kdo2-lipid iva in the cytosol. 3-deoxy-D-manno-octulosonic acid transferase (EC 2.4.99.13), encoded by unknown gene. PROTEIN_ASSOCIATION:Unknown;KEGG_RID:R05074;PROTEIN_CLASS:2.-.-.-
- Dodecanoyl-ACP + kdo2-lipid iva -> ACP + Lauroyl-KDO2-lipid IV(A) in the cytosol. Endotoxin Synthesis (lauroyl transferase) (EC 2.3.1.-, 2.3.1.241), encoded by smc04268. PROTEIN_ASSOCIATION:msbB;KEGG_RID:R05146;PROTEIN_CLASS:2.3.1.-
- Lauroyl-KDO2-lipid IV(A) + Myristoyl-ACP -> ACP + kdo2-lipid a in the cytosol. Endotoxin Synthesis (myristoyl transferase) (EC 2.3.1.-), encoded by unknown gene. PROTEIN_ASSOCIATION:Unknown;KEGG_RID:R05075;PROTEIN_CLASS:2.3.1.-
- H2O + UDP-2,3-bis(3-hydroxytetradecanoyl)glucosamine -> UMP + Lipid X in the cytosol. UDP-2,3-bis(3-hydroxytetradecanoyl)glucosamine diphosphatase (EC 3.6.1.54), encoded by unknown gene. PROTEIN_ASSOCIATION:Unknown;KEGG_RID:R04549;PROTEIN_CLASS:3.6.1.-
- H2O + Phosphoenolpyruvate + D-Arabinose5-phosphate -> H+ + Phosphate + 3-Deoxy-D-manno-octulosonate8-phosphate in the cytosol. 2-Dehydro-3-deoxy-D-octonate-8-phosphate (EC 2.5.1.55, 4.1.2.16), encoded by smc01027. PROTEIN_ASSOCIATION:kdsA;KEGG_RID:R03254;PROTEIN_CLASS:2.5.1.55
- H2O + 3-Deoxy-D-manno-octulosonate8-phosphate -> H+ + Phosphate + KDO in the cytosol. 3-Deoxy-D-manno-octulosonate-8-phosphate 8-phosphohydrolase (EC 3.1.3.45), encoded by unknown gene. PROTEIN_ASSOCIATION:Unknown;KEGG_RID:R03350;PROTEIN_CLASS:3.1.3.45
- CTP + KDO -> PPi + CMP-KDO in the cytosol. CTP:3-deoxy-D-manno-octulosonate cytidylyltransferase (EC 2.7.7.38), encoded by smc02898. PROTEIN_ASSOCIATION:kdsB;KEGG_RID:R03351;PROTEIN_CLASS:2.7.7.38
- Sedoheptulose7-phosphate -> D-Glycero-D-manno-heptose7-phosphate in the cytosol. sedoheptulose 7-phosphate isomerase (EC 5.3.1.28), encoded by unknown gene. PROTEIN_ASSOCIATION:Unknown;KEGG_RID:R05645;PROTEIN_CLASS:5.-.-.-
- ATP + D-Glycero-D-manno-heptose7-phosphate -> ADP + D-Glycero-D-manno-heptose1-7-bisphosphate in the cytosol. D-glycero-D-manno-heptose 7-phosphate kinase (EC 2.7.1.167), encoded by unknown gene. PROTEIN_ASSOCIATION:Unknown;KEGG_RID:R05646;PROTEIN_CLASS:2.7.-.-
- H2O + D-Glycero-D-manno-heptose1-7-bisphosphate -> H+ + Phosphate + D-Glycero-D-manno-heptose1-phosphate in the cytosol. D-glycero-D-manno-heptose 1,7-bisphosphate phosphatase (EC 3.1.3.82), encoded by unknown gene. PROTEIN_ASSOCIATION:Unknown;KEGG_RID:R05647;PROTEIN_CLASS:3.1.-.-
- ATP + D-Glycero-D-manno-heptose1-phosphate -> PPi + ADP-D-glycero-D-manno-heptose in the cytosol. D-glycero-D-manno-hepose 1-phosphate adenyltransferase (EC 2.7.7.70), encoded by unknown gene. PROTEIN_ASSOCIATION:Unknown;KEGG_RID:R05644;PROTEIN_CLASS:2.7.-.-
- ADP-D-glycero-D-manno-heptose -> ADP-L-glycero-D-manno-heptose in the cytosol. ADP-D-glycero-D-manno-heptose 6-epimerase (EC 5.1.3.20), encoded by unknown gene. PROTEIN_ASSOCIATION:Unknown;KEGG_RID:R05176;PROTEIN_CLASS:5.1.3.20

Genes: smc02091, smc01027, smc02089, smc04268, smc02898, smc01875, smc00892, smc02093

Subsystem: Lipopolysaccharide biosynthesis